Peptide metabolism in Staphylococcus aureus M1309
Subsystem of AGORA2 Staphylococcus aureus M1309, a genome-scale metabolic model of Staphylococcus aureus M1309, version 2.01. It holds 18 reactions and 3 genes.

reaction | equation | compartment | EC | gene rule | PMID
ALAASP1c: Hydrolysis of L-alanyl-L-aspartate | L-alanyl-L-aspartate + Water ⇌ L-alanine + L-aspartate | cytosol | 3.4.11.23 | WWM_RS13535 or WWM_RS08120 or WWM_RS11635 | -
ALAGLN1c: Hydrolysis of L-alanyl-L-glutamine | L-alanyl-L-glutamine + Water ⇌ L-alanine + L-glutamine | cytosol | 3.4.11.23 | WWM_RS13535 or WWM_RS08120 or WWM_RS11635 | -
ALAGLU1c: Hydrolysis of L-alanyl-L-glutamate | L-alanyl-L-glutamate + Water ⇌ L-alanine + L-glutamate | cytosol | 3.4.11.23 | WWM_RS13535 or WWM_RS08120 or WWM_RS11635 | -
ALAGLY1c: Hydrolysis of L-alanylglycine | L-alanylglycine + Water ⇌ L-alanine + Glycine | cytosol | 3.4.11.23 | WWM_RS13535 or WWM_RS08120 or WWM_RS11635 | -
ALAHIS1c: Hydrolysis of L-alanyl-L-histidine | L-alanyl-L-histidine + Water ⇌ L-alanine + L-histidine | cytosol | 3.4.11.23 | WWM_RS13535 or WWM_RS08120 or WWM_RS11635 | -
ALALEU1c: Hydrolysis of L-alanyl-L-leucine | L-alanyl-L-leucine + Water ⇌ L-alanine + L-leucine | cytosol | 3.4.11.23 | WWM_RS13535 or WWM_RS08120 or WWM_RS11635 | -
ALATHR1c: Hydrolysis of L-alanyl-L-threonine | L-alanyl-L-threonine + Water ⇌ L-alanine + L-threonine | cytosol | 3.4.11.23 | WWM_RS13535 or WWM_RS08120 or WWM_RS11635 | -
METALA1c: Hydrolysis of L-methionyl-L-alanine | Water + L-methionyl-L-alanine ⇌ L-alanine + L-methionine | cytosol | 3.4.11.23 | WWM_RS13535 or WWM_RS08120 or WWM_RS11635 | -
GLYMET1c: Hydrolysis of Glycyl-L-methionine | Glycyl-L-methionine + Water ⇌ Glycine + L-methionine | cytosol | 3.4.11.23 | WWM_RS13535 or WWM_RS08120 or WWM_RS11635 | -
GLYASN1c: Hydrolysis of Glycyl-L-asparagine | Glycyl-L-asparagine + Water ⇌ L-asparagine + Glycine | cytosol | 3.4.11.23 | WWM_RS13535 or WWM_RS08120 or WWM_RS11635 | -
GLYASP1c: Hydrolysis of Glycyl-L-aspartate | Glycyl-L-aspartate + Water ⇌ L-aspartate + Glycine | cytosol | 3.4.11.23 | WWM_RS13535 or WWM_RS08120 or WWM_RS11635 | -
GLYGLN1c: Hydrolysis of Glycyl-L-glutamine | Glycyl-L-glutamine + Water ⇌ L-glutamine + Glycine | cytosol | 3.4.11.23 | WWM_RS13535 or WWM_RS08120 or WWM_RS11635 | -
GLYGLU1c: Hydrolysis of Glycyl-L-glutamate | Glycyl-L-glutamate + Water ⇌ L-glutamate + Glycine | cytosol | 3.4.11.23 | WWM_RS13535 or WWM_RS08120 or WWM_RS11635 | -
GLYLEUHYDROc: Hydrolysis of Glycylleucine | Glycylleucine + Water ⇌ Glycine + L-leucine | cytosol | 3.4.11.2 | WWM_RS13535 or WWM_RS08120 or WWM_RS11635 | -
GLYPHEHYc: Hydrolysis of Glycylphenylalanine | Glycylphenylalanine + Water ⇌ Glycine + L-phenylalanine | cytosol | 3.4.11.2 | WWM_RS13535 or WWM_RS08120 or WWM_RS11635 | -
GLYPROPRO1c: Hydrolysis of Prolylglycine | Glycylproline + Water ⇌ Glycine + L-proline | cytosol | 3.4.13.18 | WWM_RS13535 or WWM_RS08120 or WWM_RS11635 | -
GLYTYR1c: Hydrolysis of Glycyl-L-tyrosine | Glycyl-L-tyrosine + Water ⇌ Glycine + L-tyrosine | cytosol | 3.4.11.23 | WWM_RS13535 or WWM_RS08120 or WWM_RS11635 | -
AMPTASEGC: Gly-Cys aminopeptidase | Gly-Cys + Water → L-cysteine + Glycine | cytosol | - | WWM_RS13535 or WWM_RS08120 or WWM_RS11635 | -